iGD1575 (diCenzo-GC/Tn-Core): Ubiquinone and other terpenoid-quinone biosynthesis
Organism: an organism or community that the file does not name
10 reactions and 13 genes.
The model file names no subsystems; reactions are grouped by the subsystem or pathway that their identifiers have in BiGG, VMH, KEGG or MetaCyc, so a group may be only a fragment of its pathway.

- 2-Oxoglutarate + L-Tyrosine <-> L-Glutamate + p-hydroxyphenylpyruvate in the cytosol. L-Tyrosine:2-oxoglutarate aminotransferase (EC 2.6.1.1, 2.6.1.5, 2.6.1.57), encoded by smc00385. PROTEIN_ASSOCIATION:smc00385;KEGG_RID:R00734;PROTEIN_CLASS:2.6.1.5
- O2 + p-hydroxyphenylpyruvate -> CO2 + Homogentisate in the cytosol. 4-Hydroxyphenylpyruvate:oxygen oxidoreductase (EC 1.13.11.27), encoded by smc03211 or smb20581. PROTEIN_ASSOCIATION:(smc03211 or smb20581);PROTEIN_CLASS:1.13.11.27
- S-Adenosyl-L-methionine + 2-Octaprenyl-6-methoxy-1,4-benzoquinone -> H+ + S-Adenosyl-homocysteine + 2-Octaprenyl-3-methyl-6-methoxy-1,4-benzoquinone in the cytosol. rxn03397_c0 (EC 2.1.1.201), encoded by smc01155. PROTEIN_ASSOCIATION:ubiE;KEGG_RID:R04990;PROTEIN_CLASS:2.1.1.-
- NADPH + O2 + 2-Octaprenyl-3-methyl-6-methoxy-1,4-benzoquinone -> H2O + NADP + 2-Octaprenyl-3-methyl-5-hydroxy-6-methoxy-1,4-benzoquinone in the cytosol. 2-Octaprenyl-3-methyl-6-methoxy-1,4-benzoquinone ,NADPH2:oxygen (EC 1.14.13.-), encoded by unknown gene. PROTEIN_ASSOCIATION:Unknown;KEGG_RID:R06146;PROTEIN_CLASS:1.14.13.-
- S-Adenosyl-L-methionine + 2-Octaprenyl-3-methyl-5-hydroxy-6-methoxy-1,4-benzoquinone -> Ubiquinone-8 + S-Adenosyl-homocysteine in the cytosol. 3-demethylubiquinone-9 3-o-methyltransferase (EC 2.1.1.64), encoded by smc02440. PROTEIN_ASSOCIATION:UbiG;KEGG_RID:R05614;PROTEIN_CLASS:2.1.1.64
- Chorismate -> Pyruvate + 4-Hydroxybenzoate in the cytosol. chorismate pyruvate-lyase (4-hydroxybenzoate-forming) (EC 4.1.3.40), encoded by unknown gene. PROTEIN_ASSOCIATION:Unknown;KEGG_RID:R01302;PROTEIN_CLASS:4.1.3.40
- 4-Hydroxybenzoate + Farnesylfarnesylgeraniol -> PPi + 3-Octaprenyl-4-hydroxybenzoate in the cytosol. Hydroxybenzoate octaprenyltransferase (EC 2.5.1.-, 2.5.1.39), encoded by smc00988. PROTEIN_ASSOCIATION:ubiA;KEGG_RID:R05615;PROTEIN_CLASS:2.5.1.-
- H+ + 3-Octaprenyl-4-hydroxybenzoate -> CO2 + 2-Octaprenylphenol in the cytosol. Octaprenyl-hydroxybenzoate decarboxylase (EC 4.1.1.-), encoded by (sma2219 or smb20135 or sma1285) or (smb20136 or sma2217 or sma1288). PROTEIN_ASSOCIATION:((sma2219 or smb20135 or sma1285) or (smb20136 or sma2217 or sma1288));KEGG_RID:R04986;PROTEIN_CLASS:4.1.1.-
- H+ + NADPH + O2 + 2-Octaprenylphenol -> H2O + NADP + 2-Octaprenyl-6-hydroxyphenol in the cytosol. rxn03394 (EC 1.14.13.-), encoded by smc01156. PROTEIN_ASSOCIATION:aarF;KEGG_RID:R04987
- S-Adenosyl-L-methionine + 2-Octaprenyl-6-hydroxyphenol -> H+ + S-Adenosyl-homocysteine + 2-Octaprenyl-6-methoxyphenol in the cytosol. 2-octaprenyl-6-hydroxyphenol methylase (EC 2.1.1.222), encoded by smc02440. PROTEIN_ASSOCIATION:UbiG;KEGG_RID:R04988;PROTEIN_CLASS:2.1.1.64